Gvaginalis_draftGEM_v4 (V-Varga/Vaginomics__GEMs_MCMM): Carbon fixation in photosynthetic organisms
Organism: an organism or community that the file does not name
14 reactions and 24 genes.

1. L Alanine 2 oxoglutarate aminotransferase, EC 2.6.1.2
   2_Oxoglutarate + L_Alanine ⇌ Pyruvate + L_Glutamate  (system)
   Genes: Gvaginalis_WP_009994076.1 or Gvaginalis_WP_009994396.1 or HMPREF9231_0108 or HMPREF9231_0773
   Note: Included by getKEGGModelForOrganism (without HMMs)

2. L Aspartate 2 oxoglutarate aminotransferase, EC 2.6.1.1
   2_Oxoglutarate + L_Aspartate ⇌ L_Glutamate + Oxaloacetate  (system)
   Genes: Gvaginalis_WP_048653141.1 or HMPREF9231_1230
   Note: Included by getKEGGModelForOrganism (without HMMs)

3. phosphate oxaloacetate carboxy lyase adding phosphate phosphoenolpyruvate forming, EC 4.1.1.31
   Orthophosphate + Oxaloacetate ⇌ H2O + CO2 + Phosphoenolpyruvate  (system)
   Genes: Gvaginalis_WP_004116485.1 or HMPREF9231_0029
   Note: Included by getKEGGModelForOrganism (without HMMs)

4. D fructose 6 phosphate D erythrose 4 phosphate lyase adding phosphate acetyl phosphate forming, EC 4.1.2.22
   Orthophosphate + D Fructose 6 phosphate ⇌ H2O + Acetyl_phosphate + D Erythrose 4 phosphate  (system)
   Genes: Gvaginalis_WP_004112522.1 or HMPREF9231_0974
   Note: Included by getKEGGModelForOrganism (without HMMs)

5. D xylulose 5 phosphate D glyceraldehyde 3 phosphate lyase adding phosphate acetyl phosphate forming, EC 4.1.2.9
   Orthophosphate + D Xylulose 5 phosphate ⇌ H2O + D Glyceraldehyde 3 phosphate + Acetyl_phosphate  (system)
   Genes: Gvaginalis_WP_004112522.1 or HMPREF9231_0974
   Note: Included by getKEGGModelForOrganism (without HMMs)

6. D glyceraldehyde 3 phosphate aldose ketose isomerase, EC 5.3.1.1
   D Glyceraldehyde 3 phosphate ⇌ Glycerone_phosphate  (system)
   Genes: Gvaginalis_WP_004111753.1 or HMPREF9231_0795
   Note: Included by getKEGGModelForOrganism (without HMMs)

7. D fructose 1 6 bisphosphate D glyceraldehyde 3 phosphate lyase glycerone phosphate forming, EC 4.1.2.13
   D Fructose 1 6 bisphosphate ⇌ Glycerone_phosphate + D Glyceraldehyde 3 phosphate  (system)
   Genes: Gvaginalis_WP_004114146.1 or HMPREF9231_1338
   Note: Included by getKEGGModelForOrganism (without HMMs)

8. sedoheptulose 1 7 bisphosphate D glyceraldehyde 3 phosphate lyase, EC 4.1.2.13
   Sedoheptulose 1 7 bisphosphate ⇌ Glycerone_phosphate + D Erythrose 4 phosphate  (system)
   Genes: Gvaginalis_WP_004114146.1 or HMPREF9231_1338
   Note: Included by getKEGGModelForOrganism (without HMMs)

9. D Fructose 6 phosphate D glyceraldehyde 3 phosphate glycolaldehyde transferase, EC 2.2.1.1
   D Fructose 6 phosphate + D Glyceraldehyde 3 phosphate ⇌ D Xylulose 5 phosphate + D Erythrose 4 phosphate  (system)
   Genes: Gvaginalis_WP_009994069.1 or HMPREF9231_0780
   Note: Included by getKEGGModelForOrganism (without HMMs)

10. D Ribulose 5 phosphate 3 epimerase, EC 5.1.3.1
   D Ribulose 5 phosphate ⇌ D Xylulose 5 phosphate  (system)
   Genes: Gvaginalis_WP_009993541.1 or HMPREF9231_0758
   Note: Included by getKEGGModelForOrganism (without HMMs)

11. sedoheptulose 7 phosphate D glyceraldehyde 3 phosphate glycolaldehyde transferase, EC 2.2.1.1
   D Glyceraldehyde 3 phosphate + Sedoheptulose 7 phosphate ⇌ D Ribose 5 phosphate + D Xylulose 5 phosphate  (system)
   Genes: Gvaginalis_WP_009994069.1 or HMPREF9231_0780
   Note: Included by getKEGGModelForOrganism (without HMMs)

12. D ribose 5 phosphate aldose ketose isomerase, EC 5.3.1.6
   D Ribose 5 phosphate ⇌ D Ribulose 5 phosphate  (system)
   Genes: Gvaginalis_WP_004116983.1 or HMPREF9231_1170
   Note: Included by getKEGGModelForOrganism (without HMMs)

13. D glyceraldehyde 3 phosphate NAD oxidoreductase phosphorylating, EC 1.2.1.12, 1.2.1.59
   NAD + Orthophosphate + D Glyceraldehyde 3 phosphate ⇌ NADH + H + 3 Phospho D glyceroyl phosphate  (system)
   Genes: Gvaginalis_WP_004112995.1 or HMPREF9231_0370
   Note: Included by getKEGGModelForOrganism (without HMMs)

14. ATP 3 phospho D glycerate 1 phosphotransferase, EC 2.7.2.3
   ATP + 3 Phospho D glycerate ⇌ ADP + 3 Phospho D glyceroyl phosphate  (system)
   Genes: Gvaginalis_WP_009994743.1 or HMPREF9231_0796
   Note: Included by getKEGGModelForOrganism (without HMMs)

Genes: Gvaginalis_WP_009994076.1, Gvaginalis_WP_009994396.1, HMPREF9231_0108, HMPREF9231_0773, Gvaginalis_WP_004116485.1, HMPREF9231_0029, Gvaginalis_WP_048653141.1, HMPREF9231_1230, Gvaginalis_WP_004112522.1, HMPREF9231_0974, Gvaginalis_WP_004111753.1, HMPREF9231_0795, Gvaginalis_WP_004116983.1, HMPREF9231_1170, Gvaginalis_WP_004112995.1, HMPREF9231_0370, Gvaginalis_WP_009994069.1, HMPREF9231_0780, Gvaginalis_WP_004114146.1, HMPREF9231_1338, Gvaginalis_WP_009994743.1, HMPREF9231_0796, Gvaginalis_WP_009993541.1, HMPREF9231_0758